# Nitrogen cycle - Shewanella denitrificans
KEGG pathway sdn01310
Organism: Shewanella denitrificans (Prokaryotes > Bacteria > other Gammaproteobacteria > Shewanella)
Projected from a reference pathway through KEGG orthologs, so not all of it need apply to this organism.
Class: Pathway map

Denitrification, nitrate => nitrogen (module M00529, complete in this genome):
(1) Nitrate => Nitrite. Nitrite + Acceptor + H2O <=> Nitrate + Reduced acceptor (R00798, EC 1.7.99.-). Catalysed by assimilatory nitrate reductase catalytic subunit: Sden_3718; nitrate reductase (cytochrome): Sden_1497; nitrate reductase (cytochrome), electron transfer subunit: Sden_1498.
  Alternative to step 1: Nitrate => Nitrite. 2 Ferrocytochrome + Nitrate <=> 2 Ferricytochrome + Nitrite + H2O (R03071, EC 1.9.6.1). Catalysed by nitrate reductase (cytochrome): Sden_1497.
(2) Nitrite => Nitric oxide. Nitric oxide + H2O + Ferricytochrome c <=> Nitrite + Ferrocytochrome c + H+ (R00783, EC 1.7.2.1). Catalysed by nitrite reductase (NO-forming): Sden_3482. Alternatively: Nitric oxide + H2O + Oxidized azurin <=> Nitrite + Reduced azurin + H+ (R00785, EC 1.7.2.1). Catalysed by nitrite reductase (NO-forming): Sden_3482.
(3) Nitric oxide => Nitrous oxide. 2 Nitric oxide + 2 Ferrocytochrome c + 2 H+ <=> Nitrous oxide + 2 Ferricytochrome c + H2O (R00294, EC 1.7.2.5). Catalysed by nitric oxide reductase subunit C: Sden_1981; nitric oxide reductase subunit B: Sden_1980.
(4) Nitrous oxide => Nitrogen. Nitrogen + 2 Ferricytochrome c + H2O <=> Nitrous oxide + 2 Ferrocytochrome c + 2 H+ (R02804, EC 1.7.2.4). Catalysed by nitrous-oxide reductase: Sden_2219.

Further reactions:
  Nitrite => Ammonia. Ammonia + 3 NAD+ + 2 H2O <=> Nitrite + 3 NADH + 3 H+ (R00787, EC 1.7.1.15). Catalysed by nitrite reductase (NADH) large subunit: Sden_3716; nitrite reductase (NADH) small subunit: Sden_3715.

Modules complete in this genome:
  Denitrification, nitrate => nitrogen (M00529)
  Dissimilatory nitrate reduction, nitrate => ammonia (M00530)
